One subsystem of Path2Models BMID000000140969, a genome-scale metabolic model of Desulfitobacterium hafniense (strain Y51): 21 reactions and 46 genes.
The model assigns no subsystems; reactions are grouped by the KEGG pathway of their KEGG reaction, so a group may be only a fragment of its pathway. Arrows are two-way because the pipeline did not curate directions.

- H(+) + crotonoyl-CoA(4-) + FADH2 <=> H(+) + butanoyl-CoA + FAD in the intracellular. Butanoyl-CoA:oxygen 2-oxidoreductase (EC 1.3.3.6, 1.3.8.1, 1.3.8.7, 1.3.99.-, 1.3.99.2, 1.3.99.3), encoded by DSY1568. KEGG R01175.
- H(+) + NADH(2-) + crotonoyl-CoA(4-) <=> butanoyl-CoA + NAD(+) in the intracellular. Butanoyl-CoA:(acceptor) 2,3-oxidoreductase (EC 1.3.1.44, 1.3.8.1, 1.3.99.2), encoded by DSY1568. KEGG R01171.
- CoA + butanoyl phosphate(2-) <=> butanoyl-CoA + phosphate in the intracellular. butanoyl-CoA:phosphate butanoyltransferase (EC 2.3.1.19), encoded by DSY2400 or MetaCyc_GHT5_2461_MONOMER. KEGG R01174.
- H(+) + NADH(2-) + butanoyl-CoA <=> butanal + CoA + NAD(+) in the intracellular. butanal:NAD+ oxidoreductase (CoA-acylating) (EC 1.2.1.10, 1.2.1.57), encoded by DSY0406 or DSY4993. KEGG R01172.
- H(+) + butanal + NADPH <=> butan-1-ol + NADP(+) in the intracellular. R03545 (EC 1.1.1.-), no gene assigned. KEGG R03545.
- 2 H(+) + succinate(2-) + NADPH <=> 4-oxobutanoate + H2O + NADP(+) in the intracellular. Succinate-semialdehyde:NADP+ oxidoreductase (EC 1.2.1.16, 1.2.1.79), encoded by DSY1502. KEGG R00714.
- H(+) + acetoacetyl-CoA(4-) + NADPH <=> (S)-3-hydroxybutanoyl-CoA(4-) + NADP(+) in the intracellular. (S)-3-Hydroxybutanoyl-CoA:NADP+ oxidoreductase (EC 1.1.1.157, 1.1.1.35), encoded by DSY1566 or DSY1717 or DSY2491 or DSY3369. KEGG R01976.
- H(+) + NADH(2-) + acetoacetyl-CoA(4-) <=> (S)-3-hydroxybutanoyl-CoA(4-) + NAD(+) in the intracellular. (S)-3-Hydroxybutanoyl-CoA:NAD+ oxidoreductase (EC 1.1.1.157, 1.1.1.211, 1.1.1.35), encoded by DSY3369 or DSY1566 or DSY1717 or DSY2491. KEGG R01975.
- H2O + crotonoyl-CoA(4-) <=> (S)-3-hydroxybutanoyl-CoA(4-) in the intracellular. (S)-3-Hydroxybutanoyl-CoA hydro-lyase (EC 4.2.1.-, 4.2.1.116, 4.2.1.17, 4.2.1.55), encoded by DSY1709. KEGG R03026.
- 2 H(+) + NADH(2-) + succinate(2-) <=> 4-oxobutanoate + H2O + NAD(+) in the intracellular. Succinate-semialdehyde:NAD+ oxidoreductase (EC 1.2.1.16, 1.2.1.24), encoded by DSY1502. KEGG R00713.
- (R)-malate(2-) + NAD(+) <=> NADH(2-) + CO(2) + pyruvate in the intracellular. (R)-Malate:NAD+ oxidoreductase (decarboxylating) (EC 1.1.1.83), encoded by DSY3587. KEGG R00215.
- H(+) + 2 pyruvate <=> CO(2) + 2-acetyllactate in the intracellular. pyruvate:pyruvate acetaldehydetransferase (decarboxylating) (EC 2.2.1.6, 4.1.3.18), encoded by DSY1366 or DSY1367 or DSY2457 or DSY2458 or MetaCyc_GHT5_2518_MONOMER. KEGG R00006, R00226.
- H(+) + CO(2) + reduced ferredoxin + acetyl-CoA(4-) <=> CoA + oxidized ferredoxin + pyruvate in the intracellular. pyruvate:ferredoxin 2-oxidoreductase (CoA-acetylating) (EC 1.2.7.-, 1.2.7.1), encoded by DSY0115 or DSY4888 or DSY0416 or DSY2918 or DSY3016 or DSY4139 or DSY4281 or DSY5006 or MetaCyc_GHT5_119_MONOMER or MetaCyc_GHT5_4962_MONOMER. KEGG R01196.
- CoA + pyruvate <=> acetyl-CoA(4-) + formate in the intracellular. Acetyl-CoA:formate C-acetyltransferase (EC 1.97.1.4, 2.3.1.54), encoded by DSY0416 or DSY3016 or DSY5006 or DSY2918 or DSY4139 or DSY4281 or MetaCyc_GHT5_438_MONOMER or MetaCyc_GHT5_3080_MONOMER or MetaCyc_GHT5_5080_MONOMER. KEGG R00212.
- CoA + acetoacetyl-CoA(4-) <=> 2 acetyl-CoA(4-) in the intracellular. Acetyl-CoA:acetyl-CoA C-acetyltransferase (EC 2.3.1.16, 2.3.1.9), encoded by DSY0632 or DSY0639 or DSY1567 or DSY1710 or DSY2402 or DSY3302. KEGG R00238.
- H(+) + 2-hydroxyglutarate(2-) + acetyl-CoA(4-) <=> acetate + 2-Hydroxyglutaryl-CoA in the intracellular. (E)-Glutaconate CoA-transferase (EC 2.8.3.12), encoded by DSY1569 or DSY1570. KEGG R04000.
- H(+) + butanoyl-CoA + NADPH <=> butanal + CoA + NADP(+) in the intracellular. butanal:NADP+ oxidoreductase (CoA-acylating) (EC 1.2.1.10, 1.2.1.57), no gene assigned. KEGG R01173.
- H2O + crotonoyl-CoA(4-) <=> (R)-3-hydroxybutanoyl-CoA(4-) in the intracellular. (3R)-3-Hydroxybutanoyl-CoA hydro-lyase (EC 1.1.1.36, 4.2.1.55), encoded by DSY1709. KEGG R03027.
- ATP + butyrate <=> butanoyl phosphate(2-) + ADP in the intracellular. ATP:butanoate 1-phosphotransferase (EC 2.7.2.7), encoded by DSY2401 or MetaCyc_GHT5_2462_MONOMER. KEGG R01688.
- succinate(2-) + Ubiquinone <=> Ubiquinol + fumarate(2-) in the intracellular. Succinate:ubiquinone oxidoreductase (EC 1.3.5.1), encoded by DSY0735 or DSY0736 or DSY0737 or DSY2816 or DSY3139. KEGG R02164.
- fumarate(2-) <=> maleate(2-) in the intracellular. Maleate cis-trans-isomerase (EC 5.2.1.1), encoded by DSY0374. KEGG R01087.

Genes: DSY1568, DSY3369, DSY1566, DSY1717, DSY2491, DSY0632, DSY0639, DSY1567, DSY1710, DSY2402, DSY3302, DSY1502, DSY1366, DSY1367, DSY2457, DSY2458, MetaCyc_GHT5_2518_MONOMER, DSY0416, DSY3016, DSY5006, DSY2918, DSY4139, DSY4281, MetaCyc_GHT5_438_MONOMER, MetaCyc_GHT5_3080_MONOMER, MetaCyc_GHT5_5080_MONOMER, DSY1709, DSY2400, MetaCyc_GHT5_2461_MONOMER, DSY0406, DSY4993, DSY2401, MetaCyc_GHT5_2462_MONOMER, DSY3587, DSY0374, DSY1569, DSY1570, DSY0115, DSY4888, MetaCyc_GHT5_119_MONOMER, MetaCyc_GHT5_4962_MONOMER, DSY0735, DSY0736, DSY0737, DSY2816, DSY3139

Subsystem: Butanoate metabolism